One subsystem of Lactococcus lactis subsp. lactis Il1403 (jmcamza/biotech-strains-gems), a genome-scale metabolic model of Lactococcus lactis: 68 reactions and 57 genes.
The model file names no subsystems; reactions are grouped by the subsystem or pathway that their identifiers have in BiGG, VMH, KEGG or MetaCyc, so a group may be only a fragment of its pathway.

reaction | equation | compartment | EC | gene rule | PMID
Acyl-carrier protein synthase | Apoprotein + Coenzyme A → Acyl carrier protein + H+ + Adenosine 3',5'-bisphosphate | cytosol | 2.7.8.7 | NP_266999.1 | -
4-amino-4-deoxychorismate synthase | Chorismate + L-Glutamine → 4-amino-4-deoxychorismate + L-Glutamate | cytosol | 2.6.1.85 | NP_267470.1 and NP_267471.1 | -
4-aminobenzoate synthase | 4-amino-4-deoxychorismate → 4-Aminobenzoate + H+ + Pyruvate | cytosol | 4.1.3.38 | NP_266791.1 | -
1-deoxy-D-xylulose 5-phosphate synthase | Glyceraldehyde 3-phosphate + H+ + Pyruvate → CO2 + 1-deoxy-D-xylulose 5-phosphate | cytosol | 2.2.1.7 | NP_267829.1 | -
Pyridoxine 5'-phosphate synthase | 1-deoxy-D-xylulose 5-phosphate + Nicotinamide adenine dinucleotide + O-Phospho-4-hydroxy-L-threonine → CO2 + H+ + 2 H2O + Nicotinamide adenine dinucleotide - reduced + Pyridoxine 5'-phosphate + Phosphate | cytosol | - | - | -
Pyridoxine 5'-phosphate oxidase | O2 + Pyridoxine 5'-phosphate → Hydrogen peroxide + Pyridoxal 5'-phosphate | cytosol | 1.4.3.5 | - | -
D-alanine transaminase | D-Alanine + Pyridoxal 5'-phosphate → Pyridoxamine 5'-phosphate + Pyruvate | cytosol | - | NP_266757.1 | -
Hypothetical enyme | H2O + Pyridoxamine 5'-phosphate → Phosphate + Pyridoxamine | cytosol | 3.1.3.74 | NP_267299.1 | -
Pyridoxamine 5'-phosphate oxidase | H2O + O2 + Pyridoxamine 5'-phosphate → Hydrogen peroxide + Ammonium + Pyridoxal 5'-phosphate | cytosol | 1.4.3.5 | - | -
Alanine transaminase | L-Alanine + Pyridoxal 5'-phosphate → Pyridoxamine 5'-phosphate + Pyruvate | cytosol | - | NP_266757.1 | -
Thiazole phosphate synthesis | ATP + Dehydroglycine + 1-deoxy-D-xylulose 5-phosphate + H+ + IscS with bound sulfur + Nicotinamide adenine dinucleotide phosphate - reduced → 4-Methyl-5-(2-phosphoethyl)-thiazole + AMP + CO2 + 2 H2O + IscS sulfur acceptor protein + Nicotinamide adenine dinucleotide phosphate + Diphosphate | cytosol | - | - | -
Thiamine-phosphate diphosphorylase | 2-Methyl-4-amino-5-hydroxymethylpyrimidine diphosphate + 4-Methyl-5-(2-phosphoethyl)-thiazole + H+ → Diphosphate + Thiamin monophosphate | cytosol | 2.5.1.3 | NP_267418.1 or NP_267419.1 | -
Thiamine-phosphate kinase | ATP + Thiamin monophosphate → ADP + Thiamine diphosphate | cytosol | 2.7.4.16 | - | -
ISC Cysteine desulfuration | L-Cysteine + IscS sulfur acceptor protein → L-Alanine + IscS with bound sulfur | cytosol | - | NP_266693.1 or NP_268016.1 | -
Dihydrofolate synthase | ATP + Dihydropteroate + L-Glutamate → ADP + 7,8-Dihydrofolate + H+ + Phosphate | cytosol | 6.3.2.17 | NP_267311.1 or NP_267313.1 | -
Dihydrofolate reductase | 7,8-Dihydrofolate + H+ + Nicotinamide adenine dinucleotide phosphate - reduced ⇌ Nicotinamide adenine dinucleotide phosphate + 5,6,7,8-Tetrahydrofolate | cytosol | 1.5.1.3 | NP_267306.1 or NP_268117.1 | -
O-Phospho-4-hydroxy-L-threonine:2-oxoglutarate aminotransferase | L-Glutamate + 2-Oxo-3-hydroxy-4-phosphobutanoate ⇌ 2-Oxoglutarate + O-Phospho-4-hydroxy-L-threonine | cytosol | 2.6.1.52 | NP_266759.1 | -
4-Hydroxy-L-threonine synthase | H2O + O-Phospho-4-hydroxy-L-threonine → 4-Hydroxy-L-threonine + Phosphate | cytosol | 4.2.3.1 | NP_268260.1 | -
4-Hydroxy-L-threonine kinase | 4-Hydroxy-L-threonine + ATP → ADP + H+ + O-Phospho-4-hydroxy-L-threonine | cytosol | 2.7.1 | - | -
S-adenosylmethione:2-demthylmenaquinole methyltransferase (menaquinone 8) | 2-Demethylmenaquinol 8 + S-Adenosyl-L-methionine → S-Adenosyl-L-homocysteine + H+ + Menaquinol 8 | cytosol | 2.1.1.163 | - | -
5-amino-6-(5-phosphoribosylamino)uracil reductase | 5-Amino-6-(5'-phosphoribosylamino)uracil + H+ + Nicotinamide adenine dinucleotide phosphate - reduced → 5-Amino-6-(5'-phosphoribitylamino)uracil + Nicotinamide adenine dinucleotide phosphate | cytosol | 1.1.1.193 | NP_267149.1 | -
Pyrimidine phosphatase | 5-Amino-6-(5'-phosphoribitylamino)uracil + H2O → 4-(1-D-Ribitylamino)-5-aminouracil + Phosphate | cytosol | 3.1.3.- | - | -
Riboflavin synthase | 4-(1-D-Ribitylamino)-5-aminouracil + 3,4-dihydroxy-2-butanone 4-phosphate → 6,7-Dimethyl-8-(1-D-ribityl)lumazine + 2 H2O + Phosphate | cytosol | 2.5.1.78 | NP_267152.1 or (NP_267150.1 and NP_267152.1) | -
Riboflavin synthase | 2 6,7-Dimethyl-8-(1-D-ribityl)lumazine → 4-(1-D-Ribitylamino)-5-aminouracil + Riboflavin | cytosol | 2.5.1.9 | NP_267150.1 and NP_267152.1 | -
Riboflavin kinase | ATP + Riboflavin → ADP + FMN + H+ | cytosol | 2.7.1.26 | NP_267283.1 | -
FMN adenylyltransferase | ATP + FMN + H+ → Flavin adenine dinucleotide oxidized + Diphosphate | cytosol | 2.7.7.2 | NP_267283.1 | -
FMN reductase | FMN + H+ + Nicotinamide adenine dinucleotide - reduced → Reduced FMN + Nicotinamide adenine dinucleotide | cytosol | 1.5.1.42 | NP_267851.1 | -
3,4-Dihydroxy-2-butanone-4-phosphate synthase | D-Ribulose 5-phosphate → 3,4-dihydroxy-2-butanone 4-phosphate + Formate + H+ | cytosol | 4.1.99.12 | NP_267151.1 | -
Erythrose 4-phosphate dehydrogenase | D-Erythrose 4-phosphate + H2O + Nicotinamide adenine dinucleotide ⇌ 4-Phospho-D-erythronate + 2 H+ + Nicotinamide adenine dinucleotide - reduced | cytosol | 1.2.1.72 | - | -
Erythronate 4-phosphate (4per) dehydrogenase | 4-Phospho-D-erythronate + Nicotinamide adenine dinucleotide ⇌ H+ + Nicotinamide adenine dinucleotide - reduced + 2-Oxo-3-hydroxy-4-phosphobutanoate | cytosol | 1.1.1.290 | - | -
Glutathione oxidoreductase | Oxidized glutathione + H+ + Nicotinamide adenine dinucleotide phosphate - reduced ⇌ 2 Reduced glutathione + Nicotinamide adenine dinucleotide phosphate | cytosol | 1.8.1.7 | NP_267002.1 or NP_268209.1 or NP_835336.1 | -
GTP cyclohydrolase I | GTP + H2O → 2-Amino-4-hydroxy-6-(erythro-1,2,3-trihydroxypropyl)dihydropteridine triphosphate + Formate + H+ | cytosol | 3.5.4.16 | NP_267310.1 | -
Dihydroneopterin triphosphate pyrophosphatase | 2-Amino-4-hydroxy-6-(erythro-1,2,3-trihydroxypropyl)dihydropteridine triphosphate + H2O → Dihydroneopterin monophosphate + H+ + Diphosphate | cytosol | 3.6.1.67 | NP_266717.1 or NP_267965.1 | -
Dihydroneopterin monophosphate dephosphorylase | Dihydroneopterin monophosphate + H2O → Dihydroneopterin + Phosphate | cytosol | 3.6.1.- | NP_266717.1 or NP_267965.1 | -
GTP diphosphokinase | ATP + GTP → AMP + Guanosine 3'-diphosphate 5'-triphosphate + H+ | cytosol | 2.7.6.5 | NP_266262.1 or NP_266518.2 | -
Guanosine 3'-diphosphate 5'-triphosphate 3'-diphosphatase | Guanosine 3'-diphosphate 5'-triphosphate + H2O → GTP + Diphosphate | cytosol | 3.1.7.2 | - | -
Hydroxyethylthiazole kinase | 4-Methyl-5-(2-hydroxyethyl)-thiazole + ATP → 4-Methyl-5-(2-phosphoethyl)-thiazole + ADP + H+ | cytosol | 2.7.1.50 | NP_267420.1 | -
Hydroxymethylpyrimidine kinase (ATP) | 4-Amino-5-hydroxymethyl-2-methylpyrimidine + ATP → 4-Amino-2-methyl-5-phosphomethylpyrimidine + ADP + H+ | cytosol | 2.7.1.49 | NP_266643.1 or NP_267419.1 | -
Phosphomethylpyrimidine kinase | 4-Amino-2-methyl-5-phosphomethylpyrimidine + ATP → 2-Methyl-4-amino-5-hydroxymethylpyrimidine diphosphate + ADP | cytosol | 2.7.4.7 | NP_266643.1 or NP_267419.1 | -
2-Methyl-4-amino-5-hydroxymethylpyrimidine diphosphatase | 2-Methyl-4-amino-5-hydroxymethylpyrimidine diphosphate + H2O → 4-Amino-2-methyl-5-phosphomethylpyrimidine + H+ + Phosphate | cytosol | - | NP_267048.1 | -
Isochorismate synthase | Chorismate ⇌ Isochorismate | cytosol | 5.4.4.2 | NP_266888.1 | -
Isopentenyl-diphosphate D-isomerase | Isopentenyl diphosphate ⇌ Dimethylallyl diphosphate | cytosol | 5.3.3.2 | NP_266563.1 | -
Dimethylallyltranstransferase | Dimethylallyl diphosphate + Isopentenyl diphosphate → Geranyl diphosphate + Diphosphate | cytosol | 2.5.1.1 | NP_266337.1 or NP_267013.1 | -
Geranyltranstransferase | Geranyl diphosphate + Isopentenyl diphosphate → Farnesyl diphosphate + Diphosphate | cytosol | 2.5.1.10 | NP_266337.1 or NP_267013.1 | -
Octaprenyl pyrophosphate synthase | Farnesyl diphosphate + 5 Isopentenyl diphosphate → All-trans-Octaprenyl diphosphate + 5 Diphosphate | cytosol | 2.5.1.90 | NP_266337.1 | -
1,4-dihydroxy-2-naphthoate octaprenyltransferase | 1,4-Dihydroxy-2-naphthoate + All-trans-Octaprenyl diphosphate → 2-Demethylmenaquinone 8 + CO2 + H+ + Diphosphate | cytosol | - | NP_266338.1 | -
S-adenosylmethione:2-demethylmenaquinone methyltransferase | 2-Demethylmenaquinone 8 + S-Adenosyl-L-methionine → S-Adenosyl-L-homocysteine + H+ + Menaquinone 8 | cytosol | - | - | -
L-aspartate oxidase | L-Aspartate + Menaquinone 8 → H+ + Iminoaspartate + Menaquinol 8 | cytosol | - | - | -
Quinolinate synthase | Dihydroxyacetone phosphate + Iminoaspartate → 2 H2O + Phosphate + Quinolinate | cytosol | 2.5.1.72 | - | -
Nicotinate-nucleotide diphosphorylase (carboxylating) | 2 H+ + 5-Phospho-alpha-D-ribose 1-diphosphate + Quinolinate → CO2 + Nicotinate D-ribonucleotide + Diphosphate | cytosol | 2.4.2.19 | - | -
NAD diphosphatase | H2O + Nicotinamide adenine dinucleotide → AMP + 2 H+ + NMN | cytosol | 3.6.1.9 | NP_266575.1 or NP_267241.1 | -
Nicotinamide-nucleotide adenylyltransferase | ATP + H+ + NMN → Nicotinamide adenine dinucleotide + Diphosphate | cytosol | 2.7.7.18 | NP_267255.1 or NP_268144.1 | -
NAD kinase | ATP + Nicotinamide adenine dinucleotide → ADP + H+ + Nicotinamide adenine dinucleotide phosphate | cytosol | 2.7.1.23 | NP_266519.1 | -
NAD synthase (nh3) | ATP + Deamino-NAD+ + Ammonium → AMP + H+ + Nicotinamide adenine dinucleotide + Diphosphate | cytosol | 6.3.1.5 | NP_267258.1 | -
Nicotinamidase | H2O + Nicotinamide → Nicotinate + Ammonium | cytosol | 3.5.1.19 | NP_266425.1 or NP_268211.1 | -
Pantothenate kinase | ATP + (R)-Pantothenate → D-4'-Phosphopantothenate + ADP + H+ | cytosol | 2.7.1.33 | NP_267600.1 or NP_267816.1 | -
Phosphopantothenate-cysteine ligase | D-4'-Phosphopantothenate + CTP + L-Cysteine → N-((R)-4-Phosphopantothenoyl)-L-cysteine + CMP + H+ + Diphosphate | cytosol | 6.3.2.5 | NP_266728.1 or NP_266729.1 | -
Phosphopantothenoylcysteine decarboxylase | N-((R)-4-Phosphopantothenoyl)-L-cysteine + H+ → CO2 + Pantetheine 4'-phosphate | cytosol | 4.1.1.36 | NP_266728.1 or NP_266729.1 | -
Pantetheine-phosphate adenylyltransferase | ATP + H+ + Pantetheine 4'-phosphate → Dephospho-CoA + Diphosphate | cytosol | 2.7.7.3 | NP_268319.1 | -
Dephospho-CoA kinase | ATP + Dephospho-CoA → ADP + Coenzyme A + H+ | cytosol | 2.7.1.24 | NP_266821.1 | -
Pyridoxal kinase | ATP + Pyridoxal → ADP + H+ + Pyridoxal 5'-phosphate | cytosol | 2.7.1.35 | - | -
Ribosylnicotinamide kinase | ATP + N Ribosylnicotinamide C11H15N2O5 → ADP + H+ + NMN | cytosol | 2.7.1.22 | NP_268144.1 | -
O-succinylbenzoate-CoA synthase | 2-Succinyl-6-hydroxy-2,4-cyclohexadiene-1-carboxylate → H2O + O-Succinylbenzoate | cytosol | 4.2.1.113 | NP_266883.1 | -
O-succinylbenzoate-CoA ligase | ATP + Coenzyme A + O-Succinylbenzoate → AMP + Diphosphate + O-Succinylbenzoyl-CoA | cytosol | 6.2.1.26 | NP_266884.2 | -
Naphthoate synthase | O-Succinylbenzoyl-CoA → Coenzyme A + 1,4-Dihydroxy-2-naphthoate | cytosol | 4.1.3.36 | NP_266885.1 | -
Tyrosine lyase | S-Adenosyl-L-methionine + Nicotinamide adenine dinucleotide phosphate - reduced + L-Tyrosine → P-Cresol + 5'-Deoxyadenosine + Dehydroglycine + H+ + L-Methionine + Nicotinamide adenine dinucleotide phosphate | cytosol | 4.1.99.19 | - | -
5'-deoxyadenosine nuclosidase | 5'-Deoxyadenosine + H2O → 5'-deoxyribose + Adenine | cytosol | - | NP_268037.2 | -
L-aspartate oxidase | L-Aspartate + O2 → H+ + Hydrogen peroxide + Iminoaspartate | cytosol | 1.4.3.16 | - | -

Genes: NP_267048.1, NP_268260.1, NP_268037.2, NP_266999.1, NP_266791.1, NP_267470.1, NP_267471.1, NP_266757.1, NP_267149.1, NP_267151.1, NP_267306.1, NP_268117.1, NP_267311.1, NP_267313.1, NP_266338.1, NP_266337.1, NP_267013.1, NP_266717.1, NP_267965.1, NP_266821.1, NP_267829.1, NP_267283.1, NP_267851.1, NP_267002.1, NP_268209.1, NP_835336.1, NP_267310.1, NP_266262.1, NP_266518.2, NP_267420.1, NP_266643.1, NP_267419.1, NP_267299.1, NP_266888.1, NP_266693.1, NP_268016.1, NP_266563.1, NP_266575.1, NP_267241.1, NP_266519.1, NP_267258.1, NP_267255.1, NP_268144.1, NP_266425.1, NP_268211.1, NP_266885.1, NP_266759.1, NP_267600.1, NP_267816.1, NP_266728.1, NP_266729.1, NP_268319.1, NP_267152.1, NP_267150.1, NP_266884.2, NP_266883.1, NP_267418.1

Subsystem: Cofactor and Prosthetic Group Biosynthesis